Saccharomyces cerevisiae-O-971.67342882049 (SandraCastilloPriego/CarveFungi): Porphyrin and chlorophyll metabolism
Organism: Saccharomyces cerevisiae
12 reactions and 9 genes.
The model file names no subsystems; reactions are grouped by the subsystem or pathway that their identifiers have in BiGG, VMH, KEGG or MetaCyc, so a group may be only a fragment of its pathway.

1. protoporphyrinogen-IX:oxygen oxidoreductase (1.3.3.4)
   3 dioxygen + protoporphyrinogen(2-) => 3 hydrogen peroxide + protoporphyrin(2-)  (mitochondrion)
   Genes: NP_010930.1

2. protoheme ferro-lyase (protoporphyrin-forming) (4.99.1.1)
   iron(2+) + protoporphyrin(2-) => 2 H+ + ferroheme b  (mitochondrion)
   Genes: NP_014819.3

3. Cytochrome c apocytochrome-c-lyase (4.4.1.17)
   ferroheme b <=> ferrocytochrome c  (mitochondrion)

4. 5-aminolevulinate hydro-lyase (adding 5-aminolevulinate and cyclizing porphobilinogen-forming) (4.2.1.24
   2 5-amino-4-oxopentanoate + H+ => 2 H2O + porphobilinogen(1-)  (cytosol)
   Genes: NP_011475.1

5. porphobilinogen:(4-[2-carboxyethyl]-3-[carboxymethyl]pyrrol-2-yl)methyltransferase (hydrolysing) (2.5.1.61)
   H2O + 4 porphobilinogen(1-) => hydroxymethylbilane + 4 ammonium  (cytosol)
   Genes: NP_010076.1

6. Hydroxymethylbilane hydro-lyase(cyclizing) (4.2.1.75)
   hydroxymethylbilane => H2O + uroporphyrinogen III(8-)  (cytosol)
   Genes: NP_014921.1

7. S-adenosyl-L-methionine:uroporphyrin-III C-methyltransferase (2.1.1.107)
   2 S-adenosyl-L-methionine zwitterion + uroporphyrinogen III(8-) => 2 S-adenosyl-L-homocysteine zwitterion + dihydrosirohydrochlorin + 4 H+  (cytosol)

8. S-Adenosyl-L-methionine:uroporphyrin-III C-methyltransferase (1.3.1.76)
   dihydrosirohydrochlorin + NAD(1-) => H+ + NADH(2-) + sirohydrochlorin(8-)  (cytosol)
   Genes: NP_009772.1

9. S-Adenosyl-L-methionine:uroporphyrin-III C-methyltransferase (4.99.1.4)
   iron(2+) + sirohydrochlorin(8-) => 2 H+ + siroheme(8-)  (cytosol)
   Genes: NP_009772.1

10. Uroporphyrinogen-III carboxy-lyase (4.1.1.37)
   4 H+ + uroporphyrinogen III(8-) => 4 CO2 + coproporphyrinogen III(4-)  (cytosol)
   Genes: NP_010332.3

11. Coproporphyrinogen:oxygen oxidoreductase(decarboxylating) (1.3.3.3)
   coproporphyrinogen III(4-) + 2 H+ + dioxygen => 2 CO2 + 2 H2O + protoporphyrinogen(2-)  (cytosol)
   Genes: NP_010329.1

12. L-glutamate:tRNA(Glu) ligase (AMP-forming) (6.1.1.17|6.1.1.24)
   ATP(4-) + L-glutamate + tRNA(Glu) => AMP(2-) + Glu-tRNA(Glu) + diphosphate(3-)  (cytosol)
   Genes: NP_011269.2